pair5_40-250REF (csiro/PLUM): genome-scale metabolic model of Pseudomonas aeruginosa PAO1
File pair5_40-250REF.xml in the GitHub repository csiro/PLUM.

The model has 250 reactions, 591 metabolites and 51 genes. Metabolites by compartment: cytosol 591.
The model file names no subsystems; reactions are grouped by the subsystem or pathway that their identifiers have in BiGG, VMH, KEGG or MetaCyc, so a group may be only a fragment of its pathway.

Subsystems (reactions, genes):
- Reactions with no subsystem: 21, 13
- Triacylglycerol biosynthesis: 21, 0
- Phosphoglycerolipid metabolism: 15, 0
- Cofactor and Prosthetic Group Biosynthesis: 11, 9
- Alternate Carbon Metabolism: 7, 3
- Cell Envelope Biosynthesis: 7, 4
- Glycerophospholipid metabolism: 6, 0
- Fatty acid biosynthesis: 6, 0
- PHAs Metabolism: 6, 0
- Nucleotide Salvage Pathway: 5, 1
- Fatty Acid Metabolism: 5, 0
- Purine and Pyrimidine Biosynthesis: 4, 3
- Triacylglycerol degradation: 4, 0
- Intracellular source/sink: 4, 0
- Inorganic Ion Transport and Metabolism: 4, 0
- Folate Metabolism: 3, 1
- Arginine and proline metabolism: 3, 2
- Vitamins and Cofactor Biosynthesis: 3, 0
- Inositol phosphate metabolism: 3, 0
- Fatty acid synthesis: 3, 0
- Fatty acid biosynthesis: Long chain omega-3 synthesis: 3, 0
- Bile acid synthesis: 3, 0
- EICOSANOID METABOLISM: 3, 0
- N-Glycan biosynthesis: 3, 0
- Lipid Metabolism: 3, 0
- Valine, leucine, and isoleucine metabolism: 2, 4
- Threonine and Lysine Metabolism: 2, 5
- Lipopolysaccharide Biosynthesis / Recycling: 2, 2
- Glycolysis / Gluconeogenesis: 2, 1
- Stickland Reaction: 2, 0
- Tryptophan metabolism: 2, 0
- Cysteine Metabolism: 2, 0
- Sphingolipid metabolism: 2, 0
- Triacylglycerol Synthesis: 2, 0
- VITAMIN A METABOLISM: 2, 0
- Lipopolysaccharide biosynthesis: 2, 0
- Alanine and Aspartate Metabolism: 2, 0
- Anaplerotic Reactions: 2, 0
- VITAMIN E METABOLISM: 2, 0
- Fatty acid activation: 2, 0
- Lysine metabolism: 2, 0
- Cofactor biosynthesis: Vitamin B6: 2, 0
- Tyrosine metabolism: 2, 0
- Fatty acid elongation: 2, 0
- Pyrimidine metabolism: 2, 0
- Fatty acid oxidation: 2, 0
- Starch and sucrose metabolism: 2, 0
- Nitrogen metabolism: 2, 0
- Methionine Metabolism: 1, 1
- Histidine metabolism: 1, 1
- Peptidoglycan Metabolism: 1, 0
- Tetrahydramethanopterin Biosynthesis: 1, 1
- Amino acid metabolism: Cysteine and Methionine metabolism: 1, 0
- Leukotriene metabolism: 1, 0
- Cofactor biosynthesis: Vitamin B12: 1, 0
- Expanded Glycerophospholipid metabolism: 1, 0
- Glycerolipid metabolism: 1, 0
- PHOSPHATIDYLINOSITOL PHOSPHATE METABOLISM: 1, 0
- Alanine, aspartate and glutamate metabolism: 1, 0
- Alternate Carbon, Ascorbate and Aldarate Metabolism: 1, 0
- Cofactor and Prosthetic Group Biosynthesis, Queuosine biosynthesis: 1, 0
- Phosphonate and phosphate metabolism: 1, 0
- beta-Alanine metabolism: 1, 0
- Peptide metabolism: 1, 0
- Butanoate metabolism: 1, 0
- Phospholipid Biosynthesis: 1, 0
- Fatty Acid Degradation: 1, 0
- Alternate Carbon, Levulinate Metabolism: 1, 0
- Vitamin B12 and protoheme metabolism: 1, 0
- Sulfolipid Biosynthesis: 1, 0
- Glycosphingolipid metabolism: 1, 0
- Photosynthesis/respiration: 1, 0
- LINOLEATE METABOLISM: 1, 0
- Amino acids and related molecules: 1, 0
- LPS Biosynthesis: 1, 0
- Carbohydrates and related molecules: 1, 0
- Thiamine metabolism: 1, 0
- Leucine Fermentation: 1, 0
- Arachidonic acid metabolism: 1, 0
- Lipids: 1, 0
- Amino sugar and nucleotide sugar metabolism: 1, 0
- D-Glutamine and D-glutamate metabolism: 1, 0
- Pyruvate metabolism: 1, 0
- Membrane Lipid Metabolism: 1, 0
- Iron uptake and metabolism: 1, 0
- Folate biosynthesis: 1, 0
- Methanogenesis: 1, 0
- R Group Synthesis: 1, 0
- Lipid & Cell Wall Metabolism: 1, 0
- Arabinogalactan biosynthesis: 1, 0
- Fatty acid biosynthesis     (heptadecanoic acid; c17:0): 1, 0
- Lipopolysaccharide/O-antigen Biosynthesis: 1, 0
- Nucleotides: 1, 0
- Inositol Metabolism: 1, 0
- Glycine and Serine Metabolism: 1, 0
- Biomass and maintenance functions: 1, 0

Biomass reaction Biomass function: 0.246927 L-Arginine + 0.0869709 Chsterol c + 0.00663211 Cardiolipin + 0.0357782 DATP C10H12N5O12P3 + 0.0251727 DCTP C9H12N3O13P3 + 0.0251727 DGTP C10H12N5O13P3 + 0.0357782 DTTP C10H13N2O14P3 + 0.0256859 Glycogen, structure 2 (glycogenin-1,6-{7[1,4-Glc], 4[1,4-Glc]}) + 0.0962165 L-Histidine + 0.427292 L-Leucine + 0.00171944 Phosphatidate(2-) + 0.0181769 1-phosphatidyl-1D-myo-inositol(1-) + 0.130186 Phosphatidylcholine + 0.0498637 Phosphatidylethanolamine + 0.0014738 Phosphatidylglycerol(1-) + 0.22206 L-Proline + 0.0164575 Phosphatidylserine + 0.0213701 Sphingomyelin betaine + 0.0108368 Triglyceride + 0.131253 L-Tyrosine + 0.085376 UTP C9H11N2O15P3 + 0.322626 L-Valine + 0.0559823 Cholesterol ester + 0.449091 L-Alanine + 0.208892 L-Asparagine + 0.257573 L-Aspartate + 29.9348 ATP + 0.0973551 CTP C9H12N3O14P3 + 0.0830836 L-Cysteine + 0.353207 L-Glutamine + 0.303246 L-Glutamate + 0.47669 Glycine + 0.102935 GTP + 24.7485 H2O + 0.220172 L-Isoleucine + 0.387642 L-Lysine + 0.105583 L-Methionine + 0.186721 L-Phenylalanine + 0.323 L-Serine + 0.255371 L-Threonine + 0.025173 L-Tryptophan => 29.8303 ADP + 29.8303 H+ + 29.8303 Phosphate + 0.512103 Diphosphate